Organism: Saccharomyces cerevisiae
Category: Metabolic

Summary
The biosynthesis of cardiolipin (CL) begins in the endoplasmic reticulum. Glycerone phosphate interacts with an NADPH resulting in the release of NADP and glycerol 3-phosphate. Glycerol 3-phosphate reacts with glycerol-3-phosphate O-acyltransferase resulting in the release of 1-acyl-sn-glycerol 3-phosphate (lysophosphatidic acid or LysoPA). The resulting compound reacts with an acyl-CoA via lysophosphatidate acyltransferase, resulting in the release of a phosphatidic acid (PA or 1,2-diacyl-sn-glycerol 3-phosphate). Phosphatidic acid is transported to the mitochondrial outer membrane. Once in, it gets transported into the mitochondrial inner membrane. The phosphatidic acid reacts with cytidine triphosphate through a phosphatidate cytidyltransferase resulting in the release of a CDP-diacylglycerol (CDP-DG). The resulting compound reacts with a glycerol 3-phosphate through a CDP-diacylglycerol-glycerol-3-phosphate 3-phosphatidyltransferase resulting in the release of cytidine monophosphate and phosphatidylglycerophosphate (PGP). PGP reacts with phosphatidylglycerophosphatase GEP4 resulting in the release of phosphatidylglycerol (PG). PG reacts with a CDP-DG through a cardiolipin synthase resulting in the release of CL and cytidine monophosphate. Cardiolipin remodelling begins with the removal of an acyl chain to form 1-monolysocardiolipin (1-MLCL) via the lipase Cld1p. This is followed by the enzyme Taz1p transferring an acyl chain from a phospholipid (e.g. phosphatidylcholine) to reform cardiolipin.

Proteins
Glycerol-3-phosphate O-acyltransferase 2 (GPT2, P36148); Glycerol-3-phosphate O-acyltransferase 1 (SCT1, P32784); acyl-CoA:lyso-phospholipid acyltransferase (ALE1, Q08548); Probable 1-acyl-sn-glycerol-3-phosphate acyltransferase (SLC1, P33333); Lipase 4 (TGL4, P36165); Lysophosphatidic acid:oleoyl-CoA acyltransferase 1 (LOA1, Q06508); Lipase 5 (TGL5, Q12043); CDP-diacylglycerol--glycerol-3-phosphate 3-phosphatidyltransferase (PGS1, P25578); Phosphatidate cytidylyltransferase, mitochondrial (TAM41, P53230); Phosphatidylglycerophosphatase GEP4, mitochondrial (GEP4, P38812); Protein UPS1, mitochondrial (UPS1, Q05776); Mitochondrial distribution and morphology protein 34 (MDM34, P53083); Phosphatidate cytidylyltransferase (CDS1, P38221); Mitochondrial distribution and morphology protein 35 (MDM35, O60200); Maintenance of mitochondrial morphology protein 1 (MMM1, P41800); Mitochondrial distribution and morphology protein 10 (MDM10, P18409); Mitochondrial distribution and morphology protein 12 (MDM12, Q92328); Cardiolipin synthase (CMP-forming) (CRD1, Q07560); lipase Cldp1 (CENPK1137D_3078, N1P9W4); transacylase Taz1p (CENPK1137D_1833, N1NWI7)

Metabolites
(2E)-Hexadecenoyl-CoA; 1-MLCL(0:0/16:0/16:0/16:0); 1-palmitoylglycerol 3-phosphate; 2-MLCL(16:0/16:0/16:0/0:0); CDP-DG(12:0/16:1(11Z)); CDP-DG(16:0/16:0); CL(12:0/16:1(11Z)/22:1(11Z)/22:1(11Z)); Coenzyme A; Cytidine monophosphate; Cytidine triphosphate; Glycerol 3-phosphate; Glycerone phosphate; Hydrogen Ion; NADP; NADPH; PA(12:0/16:1(11Z)); PG(16:0/16:0); PGP(16:0/16:0); Palmityl-CoA; Phosphate; Pyrophosphate; Water

Steps
1. Hydrogen Ion + Glycerone phosphate + NADPH => NADP + Glycerol 3-phosphate
2. (2E)-Hexadecenoyl-CoA + Glycerol 3-phosphate => Coenzyme A + 1-palmitoylglycerol 3-phosphate; enzyme: Glycerol-3-phosphate O-acyltransferase (GPT2, SCT1)
3. Palmityl-CoA + 1-palmitoylglycerol 3-phosphate => Coenzyme A + PA(12:0/16:1(11Z)); enzyme: oleoyl-CoA: lysophosphatidate acyltransferase (LOA1, ALE1, TGL4, SLC1, TGL5)
4. Transport: PA(12:0/16:1(11Z)) [Mitochondrial Outer Membrane] => PA(12:0/16:1(11Z)) [Inner Membrane]; transporter: Ups1/Mdm35p heterodimer (UPS1, MDM35)
5. Transport: PA(12:0/16:1(11Z)) [Endoplasmic Reticulum] => PA(12:0/16:1(11Z)) [Mitochondrial Outer Membrane]; transporter: ERMES COMPLEX (MMM1, MDM12, MDM10, MDM34)
6. Cytidine triphosphate + Hydrogen Ion + PA(12:0/16:1(11Z)) => Pyrophosphate + CDP-DG(12:0/16:1(11Z)); enzyme: Phosphatidate cytidylyltransferase (CDS1, TAM41); EC 2.7.7.41
7. Glycerol 3-phosphate + CDP-DG(12:0/16:1(11Z)) => Cytidine monophosphate + PGP(16:0/16:0) + Hydrogen Ion; enzyme: CDP-diacylglycerol--glycerol-3-phosphate 3-phosphatidyltransferase (PGS1); EC 2.7.8.5
8. Water + PGP(16:0/16:0) => PG(16:0/16:0) + Phosphate; enzyme: Phosphatidylglycerophosphatase GEP4, mitochondrial (GEP4); EC 3.1.3.27
9. PG(16:0/16:0) + CDP-DG(16:0/16:0) => Cytidine monophosphate + Hydrogen Ion + CL(12:0/16:1(11Z)/22:1(11Z)/22:1(11Z)); enzyme: Cardiolipin synthase (CMP-forming) (CRD1); EC 2.7.8.41
10. CL(12:0/16:1(11Z)/22:1(11Z)/22:1(11Z)) => CL(12:0/16:1(11Z)/22:1(11Z)/22:1(11Z)) (the change is not specified)
11. CL(12:0/16:1(11Z)/22:1(11Z)/22:1(11Z)) => 1-MLCL(0:0/16:0/16:0/16:0); enzyme: lipase Cldp1 (CENPK1137D_3078)
12. 1-MLCL(0:0/16:0/16:0/16:0) => 2-MLCL(16:0/16:0/16:0/0:0)
13. 2-MLCL(16:0/16:0/16:0/0:0) => 2-MLCL(16:0/16:0/16:0/0:0) (the change is not specified)
14. 2-MLCL(16:0/16:0/16:0/0:0) => CL(12:0/16:1(11Z)/22:1(11Z)/22:1(11Z)); enzyme: transacylase Taz1p (CENPK1137D_1833)

Pathway: Cardiolipin Biosynthesis CL(12:0/16:1(11Z)/22:1(11Z)/22:1(11Z)) (SMP0006601, PW007399)